Pathway: Pyruvate metabolism - Vreelandella neptunia MSP3
KEGG pathway half00620
Organism: Vreelandella neptunia MSP3 (Prokaryotes > Bacteria > other Gammaproteobacteria > Vreelandella)
Genes are placed on KEGG's reference pathway by orthology. The organism may not use every step.
Class: Metabolism > Carbohydrate metabolism

## Pyruvate oxidation, pyruvate => acetyl-CoA (module M00307, complete in this genome)
1) Pyruvate + Thiamin diphosphate => 2-(alpha-Hydroxyethyl)thiamine diphosphate. Pyruvate + Thiamin diphosphate <=> 2-(alpha-Hydroxyethyl)thiamine diphosphate + CO2 (R00014, EC 1.2.4.1). Catalysed by pyruvate dehydrogenase E1 component: aceE (QEN58_15340).
2) 2-(alpha-Hydroxyethyl)thiamine diphosphate + Enzyme N6-(lipoyl)lysine <=> [Dihydrolipoyllysine-residue acetyltransferase] S-acetyldihydrolipoyllysine + Thiamin diphosphate (R03270, EC 1.2.4.1). Catalysed by pyruvate dehydrogenase E1 component: aceE.
3) [Dihydrolipoyllysine-residue acetyltransferase] S-acetyldihydrolipoyllysine <=> Acetyl-CoA + Enzyme N6-(dihydrolipoyl)lysine. Acetyl-CoA + Enzyme N6-(dihydrolipoyl)lysine <=> CoA + [Dihydrolipoyllysine-residue acetyltransferase] S-acetyldihydrolipoyllysine (R02569, EC 2.3.1.12). Catalysed by pyruvate dehydrogenase E2 component (dihydrolipoyllysine-residue acetyltransferase): aceF (QEN58_15335).
- Alternative to steps 1-3: Pyruvate => Acetyl-CoA. Pyruvate + CoA + NAD+ <=> Acetyl-CoA + CO2 + NADH + H+ (R00209, EC 1.2.1.104). Catalysed by pyruvate dehydrogenase E1 component: aceE; dihydrolipoyl dehydrogenase: lpdA (QEN58_05475); pyruvate dehydrogenase E2 component (dihydrolipoyllysine-residue acetyltransferase): aceF.
4) Enzyme N6-(dihydrolipoyl)lysine <=> Enzyme N6-(lipoyl)lysine. Enzyme N6-(dihydrolipoyl)lysine + NAD+ <=> Enzyme N6-(lipoyl)lysine + NADH + H+ (R07618, EC 1.8.1.4). Catalysed by dihydrolipoyl dehydrogenase: lpdA.

## Phosphate acetyltransferase-acetate kinase pathway, acetyl-CoA => acetate (module M00579, complete in this genome)
1) Acetyl-CoA <=> Acetyl phosphate. Acetyl-CoA + Orthophosphate <=> CoA + Acetyl phosphate (R00230, EC 2.3.1.8). Catalysed by phosphate acetyltransferase: pta (QEN58_04735).
2) Acetyl phosphate <=> Acetate. ATP + Acetate <=> ADP + Acetyl phosphate (R00315, EC 2.7.2.1). Catalysed by acetate kinase: QEN58_04740.

## CAM (Crassulacean acid metabolism), dark (module M00168, complete in this genome)
1) Phosphoenolpyruvate + CO2 => Oxaloacetate. Orthophosphate + Oxaloacetate <=> H2O + Phosphoenolpyruvate + CO2 (R00345, EC 4.1.1.31). Catalysed by phosphoenolpyruvate carboxylase: ppc (QEN58_07780).
2) Oxaloacetate <=> (S)-Malate. (S)-Malate + NAD+ <=> Oxaloacetate + NADH + H+ (R00342, EC 1.1.1.37). Catalysed by malate dehydrogenase: QEN58_06390.

## Further reactions
- (S)-Malate <=> Pyruvate + CO2. (S)-Malate + NADP+ <=> Pyruvate + CO2 + NADPH + H+ (R00216, EC 1.1.1.40). Catalysed by malate dehydrogenase (oxaloacetate-decarboxylating)(NADP+): QEN58_15460.
- Pyruvate <=> Phosphoenolpyruvate. ATP + Pyruvate + H2O <=> AMP + Phosphoenolpyruvate + Orthophosphate (R00199, EC 2.7.9.2). Catalysed by pyruvate, water dikinase: ppsA (QEN58_10445).
- Phosphoenolpyruvate => Pyruvate. ATP + Pyruvate <=> ADP + Phosphoenolpyruvate (R00200, EC 2.7.1.40). Catalysed by pyruvate kinase: pyk (QEN58_11590), pyk (QEN58_14980).
- Acetyl phosphate => Acetate. Acetyl phosphate + H2O <=> Acetate + Orthophosphate (R00317, EC 3.6.1.7). Catalysed by acylphosphatase: QEN58_09225.
- Acetate <=> Acetyl adenylate. ATP + Acetate <=> Diphosphate + Acetyl adenylate (R00316, EC 6.2.1.1). Catalysed by acetyl-CoA synthetase: QEN58_11945, acs (QEN58_15300).
- Acetyl adenylate <=> Acetyl-CoA. Acetyl adenylate + CoA <=> AMP + Acetyl-CoA (R00236, EC 6.2.1.1). Catalysed by acetyl-CoA synthetase: QEN58_11945, acs.
- Acetyl-CoA => Acetoacetyl-CoA. 2 Acetyl-CoA <=> CoA + Acetoacetyl-CoA (R00238, EC 2.3.1.9). Catalysed by acetyl-CoA C-acetyltransferase: QEN58_01605, QEN58_11955.
- Acetyl-CoA => (S)-Malate. (S)-Malate + CoA <=> Acetyl-CoA + H2O + Glyoxylate (R00472, EC 2.3.3.9). Catalysed by malate synthase: QEN58_18545.
- (S)-Malate <=> Pyruvate. (S)-Malate + NAD+ <=> Pyruvate + CO2 + NADH + H+ (R00214, EC 1.1.1.38). Catalysed by malate dehydrogenase (oxaloacetate-decarboxylating): QEN58_16115.
- Acetyl-CoA => Malonyl-CoA. ATP + Acetyl-CoA + HCO3- <=> ADP + Orthophosphate + Malonyl-CoA (R00742, EC 6.4.1.2). Catalysed by acetyl-CoA carboxylase, biotin carboxylase subunit: accC (QEN58_08425); acetyl-CoA carboxylase carboxyl transferase subunit alpha: accA (QEN58_02500); acetyl-CoA carboxylase carboxyl transferase subunit beta: accD (QEN58_10690); acetyl-CoA carboxylase biotin carboxyl carrier protein: accB (QEN58_08430).
- Acetyl-CoA => alpha-Isopropylmalate. alpha-Isopropylmalate + CoA <=> Acetyl-CoA + 3-Methyl-2-oxobutanoic acid + H2O (R01213, EC 2.3.3.13). Catalysed by 2-isopropylmalate synthase: leuA (QEN58_06890), QEN58_14645.
- (R)-Lactate <=> Pyruvate. (R)-Lactate + NAD+ <=> Pyruvate + NADH + H+ (R00704, EC 1.1.1.28). Catalysed by D-lactate dehydrogenase: QEN58_18670.
- Oxaloacetate <=> Phosphoenolpyruvate. ATP + Oxaloacetate <=> ADP + Phosphoenolpyruvate + CO2 (R00341, EC 4.1.1.49). Catalysed by phosphoenolpyruvate carboxykinase (ATP): QEN58_06310.
- Phosphoenolpyruvate => Pyruvate. Nucleoside triphosphate + Pyruvate <=> NDP + Phosphoenolpyruvate (R02320, EC 2.7.1.40). Catalysed by pyruvate kinase: pyk.
- Oxaloacetate => Pyruvate. Oxaloacetate + 2 Sodium cation <=> Pyruvate + CO2 + 2 Sodium cation (R12212, EC 7.2.4.2). Catalysed by oxaloacetate decarboxylase (Na+ extruding) subunit alpha: oadA (QEN58_03470); oxaloacetate decarboxylase (Na+ extruding) subunit gamma: QEN58_03465; carboxybiotin decarboxylase: QEN58_03475.
- (S)-Malate <=> Fumarate. (S)-Malate <=> Fumarate + H2O (R01082, EC 4.2.1.2). Catalysed by fumarate hydratase, class I: QEN58_09200; fumarate hydratase, class II: QEN58_10580.
- Fumarate => Succinate. Quinone + Succinate <=> Hydroquinone + Fumarate (R02164, EC 1.3.5.1). Catalysed by succinate dehydrogenase flavoprotein subunit: frdA (QEN58_17275); succinate dehydrogenase iron-sulfur subunit: QEN58_17270; succinate dehydrogenase subunit C: QEN58_17265; succinate dehydrogenase subunit D: QEN58_17260.
- (S)-Lactate => Pyruvate. (S)-Lactate + 2 Ferricytochrome c <=> Pyruvate + 2 Ferrocytochrome c + 2 H+ (R00196, EC 1.1.2.3). Catalysed by L-lactate dehydrogenase (cytochrome): lldD (QEN58_01875), QEN58_06315, QEN58_08665, QEN58_18335.
- Ethanol <=> Acetaldehyde. Ethanol + NADP+ <=> Acetaldehyde + NADPH + H+ (R00746, EC 1.1.1.2). Catalysed by alcohol dehydrogenase (NADP+): QEN58_13470.
- Acetaldehyde <=> Acetate. Acetaldehyde + NAD+ + H2O <=> Acetate + NADH + H+ (R00710, EC 1.2.1.3). Catalysed by aldehyde dehydrogenase (NAD+): QEN58_18990; alcohol / (R,R)-butanediol / aldehyde dehydrogenase: QEN58_04770.
- Acetaldehyde <=> Acetate. Acetaldehyde + NADP+ + H2O <=> Acetate + NADPH + H+ (R00711, EC 1.2.1.-). Catalysed by aldehyde dehydrogenase: QEN58_14885.
- Ethanol <=> Acetaldehyde. Ethanol + NAD+ <=> Acetaldehyde + NADH + H+ (R00754, EC 1.1.1.1). Catalysed by alcohol dehydrogenase: QEN58_19090; S-(hydroxymethyl)glutathione dehydrogenase / alcohol dehydrogenase: QEN58_14425; alcohol dehydrogenase, propanol-preferring: QEN58_08260, adhP (QEN58_14880); alcohol / (R,R)-butanediol / aldehyde dehydrogenase: QEN58_04770.
- (R)-S-Lactoylglutathione => (R)-Lactate. (R)-S-Lactoylglutathione + H2O <=> Glutathione + (R)-Lactate (R01736, EC 3.1.2.6). Catalysed by hydroxyacylglutathione hydrolase: gloB (QEN58_09975).
- (R)-Lactaldehyde <=> Methylglyoxal. (R)-Lactaldehyde + NAD+ <=> Methylglyoxal + NADH + H+ (R02527, EC 1.1.1.79). Catalysed by glyoxylate/hydroxypyruvate reductase: QEN58_14765.
- (R)-S-Lactoylglutathione <=> Methylglyoxal. (R)-S-Lactoylglutathione <=> Glutathione + Methylglyoxal (R02530, EC 4.4.1.5). Catalysed by lactoylglutathione lyase: gloA (QEN58_00955), gloA (QEN58_02555).

## Compounds on the reference map, across all species
Pyruvate; Acetyl-CoA; Acetate; Oxaloacetate; Succinate; Formate; Thiamin diphosphate; Phosphoenolpyruvate; Malonyl-CoA; Acetaldehyde; Fumarate; (S)-Malate; (S)-Lactate; Acetyl phosphate; (R)-Lactate; Acetoacetyl-CoA; (S)-Lactaldehyde; Ethanol; Methylglyoxal; (R)-Lactaldehyde; (R)-2-Hydroxybutane-1,2,4-tricarboxylate; (R)-2-Ethylmalate; alpha-Isopropylmalate; Acetylenedicarboxylate; (R)-S-Lactoylglutathione; 2-Hydroxyethylenedicarboxylate; 2-(alpha-Hydroxyethyl)thiamine diphosphate; Acetyl adenylate; 2-Propylmalate; Enzyme N6-(lipoyl)lysine; Enzyme N6-(dihydrolipoyl)lysine; [Dihydrolipoyllysine-residue acetyltransferase] S-acetyldihydrolipoyllysine

## Modules complete in this genome
- Phosphate acetyltransferase-acetate kinase pathway, acetyl-CoA => acetate (M00579)
- CAM (Crassulacean acid metabolism), dark (M00168)
- Pyruvate oxidation, pyruvate => acetyl-CoA (M00307)

## Related pathways
- Glycolysis / Gluconeogenesis; Citrate cycle (TCA cycle); Fatty acid biosynthesis; Alanine, aspartate and glutamate metabolism; Glycine, serine and threonine metabolism; Valine, leucine and isoleucine biosynthesis; Lysine biosynthesis; Glyoxylate and dicarboxylate metabolism; Propanoate metabolism; Butanoate metabolism; Nicotinate and nicotinamide metabolism
